Biosynthesis of ansamycins in Mycobacterium rhodesiae (strain NBB3)
Subsystem of Path2Models BMID000000140245, a genome-scale metabolic model of Mycobacterium rhodesiae (strain NBB3). It holds 1 reaction and 1 gene.
The model assigns no subsystems; reactions are grouped by the KEGG pathway of their KEGG reaction, so a group may be only a fragment of its pathway. Arrows are two-way because the pipeline did not curate directions.

1. sedoheptulose-7-phosphate:D-glyceraldehyde-3-phosphate glycolaldehydetransferase (MNXR60191_i), EC 2.2.1.-, 2.2.1.1
   sedoheptulose 7-phosphate(2-) + 1-deoxy-1-imino-D-erythrose 4-phosphate <-> 3-amino-3-deoxy-D-fructose 6-phosphate + D-ribose 5-phosphate  (intracellular)
   Genes: MycrhN_5317